TRANSPORT, LYSOSOMAL in an organism or community that the file does not name
Subsystem of AUG15_reduced_model_CF_WT_P4_Bio143 (LewisLabUCSD/iCHO3K), a genome-scale metabolic model of an organism or community that the file does not name. It holds 60 reactions and 36 genes.

1. 7-glutamyl-10FTHF transport, lysosomal (10FTHF7GLUtl)
   10-formyltetrahydrofolate-[glu](7) [cytosol] => 10-formyltetrahydrofolate-[glu](7) [lysosome]

2. 10-Formyltetrahydrofolate lysosomal transport via diffusion (10FTHFtl)
   10-formyltetrahydrofolate [cytosol] <=> 10-formyltetrahydrofolate [lysosome]

3. 7-glutamyl-DHF transport, lysosomal (7DHFtl)
   heptaglutamyl folate (dhf) [cytosol] => heptaglutamyl folate (dhf) [lysosome]

4. 7-glutamyl-THF transport, lysosomal (7THFtl)
   heptaglutamyl folate (thf) [cytosol] => heptaglutamyl folate (thf) [lysosome]

5. N-acetyl-galactosamine lysosomal efflux (ACGALtly)
   n-acetyl-d-galactosamine [lysosome] => n-acetyl-d-galactosamine [cytosol]

6. N-acetyl-glucosamine lysosomal efflux (ACGAMtly)
   n-acetyl-d-glucosamine [lysosome] <=> n-acetyl-d-glucosamine [cytosol]

7. N-acetylneuraminate transport into lysososme (ACNAMlt)
   H+ [cytosol] + n-acetylneuraminate [cytosol] <=> H+ [lysosome] + n-acetylneuraminate [lysosome]
   Genes: Slc17a5

8. adenosine facilated transport from lysosome (ADNtl)
   adenosine [lysosome] <=> adenosine [cytosol]
   Genes: Slc29a3

9. V-type ATPase, H+ transporting, lysosomal (ATPasel), EC 3.6.3.14
   atp c10h12n5o13p3 [cytosol] + 3 H+ [cytosol] + h2o [cytosol] => phosphate [cytosol] + adp c10h12n5o10p2 [cytosol] + 4 H+ [lysosome]
   Genes: ((Atp6v0a4 and Atp6v0b and Atp6v0c and Atp6v0e1 and Atp6v0d2) or (Atp6v0a4 and Atp6v0b and Atp6v0c and Atp6v0e1 and Atp6v0d1) or (Atp6v0b and Atp6v0c and Atp6v0e1 and Atp6v0a1 and Atp6v0d2) or (Atp6v0b and Atp6v0c and Atp6v0e1 and Atp6v0a1 and Atp6v0d1) or (Atp6v0b and Atp6v0c and Atp6v0e1 and Atp6v0a4 and Atp6v0d2) or (Atp6v0b and Atp6v0c and Atp6v0e1 and Tcirg1 and Atp6v0d1) or (Atp6v0b and Atp6v0c and Atp6v0e1 and Atp6v0d2 and Atp6v0a4) or (Atp6v0b and Atp6v0c and Atp6v0e1 and Atp6v0d1 and Atp6v0a2) or (Atp6v0b and Atp6v0c and Atp6v0e1 and Tcirg1 and Atp6v0d2) or (Atp6v0b and Atp6v0c and Atp6v0e1 and Atp6v0a4 and Atp6v0d1) or (Atp6v0b and Atp6v0c and Atp6v0e1 and Atp6v0d2 and Atp6v0a2) or (Atp6v0b and Atp6v0c and Atp6v0e1 and Atp6v0d1 and Atp6v0a4) or (Atp6v0b and Atp6v0c and Atp6v0e1 and Tcirg1 and Atp6v0d2) or (Atp6v0b and Atp6v0c and Atp6v0e1 and Tcirg1 and Atp6v0d1)) and ((Atp6v1d and Atp6v1f and Atp6v1e1 and Atp6v1c2 and Atp6v1a and Atp6v1h and Atp6v1g1 and Atp6v1b2) or (Atp6v1d and Atp6v1f and Atp6v1g3 and Atp6v1c2 and Atp6v1b1 and Atp6v1e2 and Atp6v1h and Atp6v1a) or (Atp6v1d and Atp6v1h and Atp6v1f and Atp6v1g2 and Atp6v1e2 and Atp6v1a and Atp6v1b2 and Atp6v1c1) or (Atp6v1d and Atp6v1f and Atp6v1c2 and Atp6v1g2 and Atp6v1a and Atp6v1e2 and Atp6v1h and Atp6v1b2) or (Atp6v1d and Atp6v1f and Atp6v1g2 and Atp6v1h and Atp6v1e1 and Atp6v1c1 and Atp6v1a and Atp6v1b2) or (Atp6v1d and Atp6v1h and Atp6v1f and Atp6v1g2 and Atp6v1e1 and Atp6v1a and Atp6v1c1 and Atp6v1b2) or (Atp6v1d and Atp6v1h and Atp6v1f and Atp6v1g3 and Atp6v1e1 and Atp6v1b1 and Atp6v1a and Atp6v1c1) or (Atp6v1d and Atp6v1f and Atp6v1c2 and Atp6v1e2 and Atp6v1g3 and Atp6v1h and Atp6v1a and Atp6v1b2) or (Atp6v1d and Atp6v1f and Atp6v1g3 and Atp6v1e1 and Atp6v1b1 and Atp6v1a and Atp6v1h and Atp6v1c1) or (Atp6v1d and Atp6v1f and Atp6v1h and Atp6v1e1 and Atp6v1c2 and Atp6v1g2 and Atp6v1b1 and Atp6v1a) or (Atp6v1d and Atp6v1f and Atp6v1g2 and Atp6v1c1 and Atp6v1a and Atp6v1e2 and Atp6v1h and Atp6v1b2) or (Atp6v1d and Atp6v1h and Atp6v1f and Atp6v1a and Atp6v1e2 and Atp6v1g1 and Atp6v1c1 and Atp6v1b2) or (Atp6v1d and Atp6v1h and Atp6v1f and Atp6v1g2 and Atp6v1c2 and Atp6v1b1 and Atp6v1e2 and Atp6v1a) or (Atp6v1d and Atp6v1f and Atp6v1g2 and Atp6v1b1 and Atp6v1e1 and Atp6v1c1 and Atp6v1a and Atp6v1h) or (Atp6v1d and Atp6v1f and Atp6v1e2 and Atp6v1g3 and Atp6v1h and Atp6v1a and Atp6v1b2 and Atp6v1c1) or (Atp6v1d and Atp6v1h and Atp6v1f and Atp6v1g2 and Atp6v1e2 and Atp6v1c1 and Atp6v1a and Atp6v1b2) or (Atp6v1d and Atp6v1f and Atp6v1h and Atp6v1e1 and Atp6v1b1 and Atp6v1a and Atp6v1g3 and Atp6v1c1) or (Atp6v1d and Atp6v1h and Atp6v1f and Atp6v1g2 and Atp6v1e1 and Atp6v1c1 and Atp6v1b1 and Atp6v1a) or (Atp6v1d and Atp6v1f and Atp6v1e1 and Atp6v1a and Atp6v1h and Atp6v1g3 and Atp6v1c1 and Atp6v1b2) or (Atp6v1d and Atp6v1h and Atp6v1f and Atp6v1g2 and Atp6v1b1 and Atp6v1e2 and Atp6v1c1 and Atp6v1a) or (Atp6v1d and Atp6v1f and Atp6v1g2 and Atp6v1e2 and Atp6v1h and Atp6v1a and Atp6v1b2 and Atp6v1c1) or (Atp6v1d and Atp6v1h and Atp6v1f and Atp6v1b1 and Atp6v1a and Atp6v1e2 and Atp6v1g1 and Atp6v1c1) or (Atp6v1d and Atp6v1h and Atp6v1f and Atp6v1g2 and Atp6v1b1 and Atp6v1e2 and Atp6v1c1 and Atp6v1a) or (Atp6v1d and Atp6v1f and Atp6v1g3 and Atp6v1c2 and Atp6v1b1 and Atp6v1a and Atp6v1e2 and Atp6v1h) or (Atp6v1d and Atp6v1f and Atp6v1c2 and Atp6v1b1 and Atp6v1e2 and Atp6v1g3 and Atp6v1h and Atp6v1a) or (Atp6v1d and Atp6v1f and Atp6v1g2 and Atp6v1b1 and Atp6v1h and Atp6v1e1 and Atp6v1a and Atp6v1c1) or (Atp6v1d and Atp6v1h and Atp6v1f and Atp6v1g3 and Atp6v1e1 and Atp6v1c1 and Atp6v1a and Atp6v1b2) or (Atp6v1d and Atp6v1h and Atp6v1f and Atp6v1g3 and Atp6v1e2 and Atp6v1a and Atp6v1b2 and Atp6v1c1) or (Atp6v1d and Atp6v1f and Atp6v1g3 and Atp6v1e1 and Atp6v1a and Atp6v1h and Atp6v1c1 and Atp6v1b2) or (Atp6v1d and Atp6v1h and Atp6v1f and Atp6v1b1 and Atp6v1e2 and Atp6v1g3 and Atp6v1c1 and Atp6v1a) or (Atp6v1d and Atp6v1f and Atp6v1e2 and Atp6v1g3 and Atp6v1h and Atp6v1c1 and Atp6v1a and Atp6v1b2) or (Atp6v1d and Atp6v1f and Atp6v1c2 and Atp6v1g2 and Atp6v1b1 and Atp6v1e2 and Atp6v1h and Atp6v1a) or (Atp6v1d and Atp6v1h and Atp6v1f and Atp6v1g3 and Atp6v1e1 and Atp6v1c2 and Atp6v1a and Atp6v1b2) or (Atp6v1d and Atp6v1h and Atp6v1f and Atp6v1c2 and Atp6v1a and Atp6v1e2 and Atp6v1g1 and Atp6v1b2) or (Atp6v1d and Atp6v1f and Atp6v1c1 and Atp6v1g2 and Atp6v1a and Atp6v1e2 and Atp6v1h and Atp6v1b2) or (Atp6v1d and Atp6v1f and Atp6v1g3 and Atp6v1b1 and Atp6v1e2 and Atp6v1h and Atp6v1c1 and Atp6v1a) or (Atp6v1d and Atp6v1h and Atp6v1f and Atp6v1e1 and Atp6v1g2 and Atp6v1b1 and Atp6v1a and Atp6v1c1) or (Atp6v1d and Atp6v1f and Atp6v1h and Atp6v1g3 and Atp6v1e1 and Atp6v1c2 and Atp6v1a and Atp6v1b2) or (Atp6v1d and Atp6v1h and Atp6v1f and Atp6v1e1 and Atp6v1c1 and Atp6v1a and Atp6v1g3 and Atp6v1b2) or (Atp6v1d and Atp6v1h and Atp6v1f and Atp6v1g2 and Atp6v1e2 and Atp6v1c1 and Atp6v1a and Atp6v1b2) or (Atp6v1d and Atp6v1f and Atp6v1g2 and Atp6v1h and Atp6v1e1 and Atp6v1a and Atp6v1b2 and Atp6v1c1) or (Atp6v1d and Atp6v1f and Atp6v1g2 and Atp6v1e1 and Atp6v1c1 and Atp6v1a and Atp6v1h and Atp6v1b2) or (Atp6v1d and Atp6v1f and Atp6v1g2 and Atp6v1e2 and Atp6v1h and Atp6v1a and Atp6v1b2 and Atp6v1c1) or (Atp6v1d and Atp6v1f and Atp6v1g3 and Atp6v1e1 and Atp6v1c1 and Atp6v1a and Atp6v1h and Atp6v1b2) or (Atp6v1d and Atp6v1f and Atp6v1g3 and Atp6v1e2 and Atp6v1h and Atp6v1c1 and Atp6v1a and Atp6v1b2) or (Atp6v1d and Atp6v1f and Atp6v1e1 and Atp6v1c1 and Atp6v1a and Atp6v1h and Atp6v1g1 and Atp6v1b2) or (Atp6v1d and Atp6v1f and Atp6v1g2 and Atp6v1b1 and Atp6v1h and Atp6v1e1 and Atp6v1c1 and Atp6v1a) or (Atp6v1d and Atp6v1f and Atp6v1e1 and Atp6v1c2 and Atp6v1a and Atp6v1h and Atp6v1g3 and Atp6v1b2) or (Atp6v1d and Atp6v1h and Atp6v1f and Atp6v1e1 and Atp6v1c2 and Atp6v1a and Atp6v1g1 and Atp6v1b2) or (Atp6v1d and Atp6v1f and Atp6v1g3 and Atp6v1b1 and Atp6v1e2 and Atp6v1h and Atp6v1a and Atp6v1c1) or (Atp6v1d and Atp6v1f and Atp6v1h and Atp6v1g3 and Atp6v1e1 and Atp6v1b1 and Atp6v1a and Atp6v1c1) or (Atp6v1d and Atp6v1f and Atp6v1h and Atp6v1e1 and Atp6v1a and Atp6v1g3 and Atp6v1c1 and Atp6v1b2) or (Atp6v1d and Atp6v1f and Atp6v1a and Atp6v1e2 and Atp6v1h and Atp6v1g1 and Atp6v1c1 and Atp6v1b2) or (Atp6v1d and Atp6v1f and Atp6v1g2 and Atp6v1b1 and Atp6v1e2 and Atp6v1h and Atp6v1c1 and Atp6v1a) or (Atp6v1d and Atp6v1f and Atp6v1h and Atp6v1g3 and Atp6v1e1 and Atp6v1c1 and Atp6v1b1 and Atp6v1a) or (Atp6v1d and Atp6v1h and Atp6v1f and Atp6v1e1 and Atp6v1c2 and Atp6v1g2 and Atp6v1a and Atp6v1b2) or (Atp6v1d and Atp6v1f and Atp6v1g2 and Atp6v1b1 and Atp6v1h and Atp6v1e1 and Atp6v1a and Atp6v1c1) or (Atp6v1d and Atp6v1f and Atp6v1c2 and Atp6v1a and Atp6v1e2 and Atp6v1h and Atp6v1g1 and Atp6v1b2) or (Atp6v1d and Atp6v1h and Atp6v1f and Atp6v1e1 and Atp6v1c1 and Atp6v1a and Atp6v1g1 and Atp6v1b2) or (Atp6v1d and Atp6v1h and Atp6v1f and Atp6v1b1 and Atp6v1g3 and Atp6v1e1 and Atp6v1c1 and Atp6v1a) or (Atp6v1d and Atp6v1h and Atp6v1f and Atp6v1c1 and Atp6v1b1 and Atp6v1a and Atp6v1e2 and Atp6v1g1) or (Atp6v1d and Atp6v1f and Atp6v1e1 and Atp6v1c2 and Atp6v1b1 and Atp6v1a and Atp6v1h and Atp6v1g3) or (Atp6v1d and Atp6v1h and Atp6v1f and Atp6v1g2 and Atp6v1b1 and Atp6v1e2 and Atp6v1a and Atp6v1c1) or (Atp6v1d and Atp6v1h and Atp6v1f and Atp6v1c2 and Atp6v1b1 and Atp6v1a and Atp6v1e2 and Atp6v1g1) or (Atp6v1d and Atp6v1f and Atp6v1h and Atp6v1e1 and Atp6v1c2 and Atp6v1a and Atp6v1g3 and Atp6v1b2) or (Atp6v1d and Atp6v1f and Atp6v1c2 and Atp6v1a and Atp6v1e2 and Atp6v1h and Atp6v1g3 and Atp6v1b2) or (Atp6v1d and Atp6v1f and Atp6v1g2 and Atp6v1h and Atp6v1e1 and Atp6v1a and Atp6v1b2 and Atp6v1c1) or (Atp6v1d and Atp6v1f and Atp6v1g2 and Atp6v1h and Atp6v1e1 and Atp6v1c2 and Atp6v1a and Atp6v1b2) or (Atp6v1d and Atp6v1f and Atp6v1g3 and Atp6v1c2 and Atp6v1a and Atp6v1e2 and Atp6v1h and Atp6v1b2) or (Atp6v1d and Atp6v1f and Atp6v1e1 and Atp6v1c1 and Atp6v1a and Atp6v1h and Atp6v1g3 and Atp6v1b2) or (Atp6v1d and Atp6v1h and Atp6v1f and Atp6v1g3 and Atp6v1b1 and Atp6v1e2 and Atp6v1c1 and Atp6v1a) or (Atp6v1d and Atp6v1f and Atp6v1h and Atp6v1c2 and Atp6v1b1 and Atp6v1a and Atp6v1e2 and Atp6v1g1) or (Atp6v1d and Atp6v1h and Atp6v1f and Atp6v1e2 and Atp6v1g3 and Atp6v1a and Atp6v1b2 and Atp6v1c1) or (Atp6v1d and Atp6v1h and Atp6v1f and Atp6v1c2 and Atp6v1e2 and Atp6v1g3 and Atp6v1a and Atp6v1b2) or (Atp6v1d and Atp6v1f and Atp6v1b1 and Atp6v1g1 and Atp6v1h and Atp6v1e1 and Atp6v1c1 and Atp6v1a) or (Atp6v1d and Atp6v1h and Atp6v1f and Atp6v1e1 and Atp6v1c1 and Atp6v1b1 and Atp6v1a and Atp6v1g1) or (Atp6v1d and Atp6v1f and Atp6v1g2 and Atp6v1b1 and Atp6v1a and Atp6v1e2 and Atp6v1h and Atp6v1c1) or (Atp6v1d and Atp6v1f and Atp6v1h and Atp6v1g3 and Atp6v1e1 and Atp6v1c2 and Atp6v1b1 and Atp6v1a) or (Atp6v1d and Atp6v1f and Atp6v1b1 and Atp6v1g1 and Atp6v1h and Atp6v1e1 and Atp6v1a and Atp6v1c1) or (Atp6v1d and Atp6v1f and Atp6v1g1 and Atp6v1h and Atp6v1e1 and Atp6v1a and Atp6v1b2 and Atp6v1c1) or (Atp6v1d and Atp6v1f and Atp6v1e1 and Atp6v1c2 and Atp6v1b1 and Atp6v1a and Atp6v1h and Atp6v1g1) or (Atp6v1d and Atp6v1h and Atp6v1f and Atp6v1g2 and Atp6v1c2 and Atp6v1e2 and Atp6v1a and Atp6v1b2) or (Atp6v1d and Atp6v1f and Atp6v1e1 and Atp6v1c2 and Atp6v1g2 and Atp6v1b1 and Atp6v1a and Atp6v1h) or (Atp6v1d and Atp6v1f and Atp6v1b1 and Atp6v1e2 and Atp6v1g3 and Atp6v1h and Atp6v1a and Atp6v1c1) or (Atp6v1d and Atp6v1f and Atp6v1b1 and Atp6v1g3 and Atp6v1e1 and Atp6v1c1 and Atp6v1a and Atp6v1h) or (Atp6v1d and Atp6v1h and Atp6v1f and Atp6v1g3 and Atp6v1c2 and Atp6v1b1 and Atp6v1e2 and Atp6v1a) or (Atp6v1d and Atp6v1h and Atp6v1f and Atp6v1e1 and Atp6v1b1 and Atp6v1a and Atp6v1g3 and Atp6v1c1) or (Atp6v1d and Atp6v1h and Atp6v1f and Atp6v1g3 and Atp6v1e2 and Atp6v1c1 and Atp6v1a and Atp6v1b2) or (Atp6v1d and Atp6v1f and Atp6v1e1 and Atp6v1b1 and Atp6v1a and Atp6v1h and Atp6v1g1 and Atp6v1c1) or (Atp6v1d and Atp6v1f and Atp6v1g2 and Atp6v1c2 and Atp6v1b1 and Atp6v1e2 and Atp6v1h and Atp6v1a) or (Atp6v1d and Atp6v1f and Atp6v1h and Atp6v1e1 and Atp6v1c1 and Atp6v1a and Atp6v1g3 and Atp6v1b2) or (Atp6v1d and Atp6v1f and Atp6v1c2 and Atp6v1g2 and Atp6v1e2 and Atp6v1h and Atp6v1a and Atp6v1b2) or (Atp6v1d and Atp6v1f and Atp6v1g2 and Atp6v1b1 and Atp6v1e2 and Atp6v1h and Atp6v1a and Atp6v1c1) or (Atp6v1d and Atp6v1h and Atp6v1f and Atp6v1e1 and Atp6v1a and Atp6v1g1 and Atp6v1c1 and Atp6v1b2) or (Atp6v1d and Atp6v1f and Atp6v1g2 and Atp6v1b1 and Atp6v1a and Atp6v1e2 and Atp6v1h and Atp6v1c1) or (Atp6v1d and Atp6v1f and Atp6v1g2 and Atp6v1b1 and Atp6v1h and Atp6v1e1 and Atp6v1c1 and Atp6v1a) or (Atp6v1d and Atp6v1h and Atp6v1f and Atp6v1g2 and Atp6v1e1 and Atp6v1c1 and Atp6v1a and Atp6v1b2) or (Atp6v1d and Atp6v1f and Atp6v1g2 and Atp6v1h and Atp6v1e1 and Atp6v1c1 and Atp6v1a and Atp6v1b2) or (Atp6v1d and Atp6v1f and Atp6v1g3 and Atp6v1c1 and Atp6v1a and Atp6v1e2 and Atp6v1h and Atp6v1b2) or (Atp6v1d and Atp6v1h and Atp6v1f and Atp6v1g3 and Atp6v1e1 and Atp6v1a and Atp6v1c1 and Atp6v1b2) or (Atp6v1d and Atp6v1f and Atp6v1g2 and Atp6v1c2 and Atp6v1a and Atp6v1e2 and Atp6v1h and Atp6v1b2) or (Atp6v1d and Atp6v1f and Atp6v1g3 and Atp6v1e2 and Atp6v1h and Atp6v1a and Atp6v1b2 and Atp6v1c1) or (Atp6v1d and Atp6v1f and Atp6v1g2 and Atp6v1e1 and Atp6v1a and Atp6v1h and Atp6v1b2 and Atp6v1c1) or (Atp6v1d and Atp6v1f and Atp6v1g2 and Atp6v1b1 and Atp6v1e1 and Atp6v1a and Atp6v1h and Atp6v1c1) or (Atp6v1d and Atp6v1f and Atp6v1h and Atp6v1c2 and Atp6v1a and Atp6v1e2 and Atp6v1g1 and Atp6v1b2) or (Atp6v1d and Atp6v1f and Atp6v1g3 and Atp6v1c1 and Atp6v1b1 and Atp6v1a and Atp6v1e2 and Atp6v1h) or (Atp6v1d and Atp6v1h and Atp6v1f and Atp6v1g2 and Atp6v1b1 and Atp6v1e2 and Atp6v1a and Atp6v1c1) or (Atp6v1d and Atp6v1f and Atp6v1g3 and Atp6v1a and Atp6v1e2 and Atp6v1h and Atp6v1c1 and Atp6v1b2) or (Atp6v1d and Atp6v1f and Atp6v1g3 and Atp6v1e1 and Atp6v1c1 and Atp6v1b1 and Atp6v1a and Atp6v1h) or (Atp6v1d and Atp6v1h and Atp6v1f and Atp6v1g3 and Atp6v1e1 and Atp6v1c2 and Atp6v1b1 and Atp6v1a) or (Atp6v1d and Atp6v1f and Atp6v1h and Atp6v1g3 and Atp6v1e1 and Atp6v1a and Atp6v1c1 and Atp6v1b2) or (Atp6v1d and Atp6v1h and Atp6v1f and Atp6v1g2 and Atp6v1e2 and Atp6v1a and Atp6v1b2 and Atp6v1c1) or (Atp6v1d and Atp6v1f and Atp6v1h and Atp6v1b1 and Atp6v1a and Atp6v1e2 and Atp6v1g1 and Atp6v1c1) or (Atp6v1d and Atp6v1f and Atp6v1h and Atp6v1g3 and Atp6v1e1 and Atp6v1c1 and Atp6v1a and Atp6v1b2) or (Atp6v1d and Atp6v1f and Atp6v1e1 and Atp6v1c2 and Atp6v1g2 and Atp6v1a and Atp6v1h and Atp6v1b2) or (Atp6v1d and Atp6v1f and Atp6v1c1 and Atp6v1g2 and Atp6v1b1 and Atp6v1a and Atp6v1e2 and Atp6v1h) or (Atp6v1d and Atp6v1h and Atp6v1f and Atp6v1g3 and Atp6v1c2 and Atp6v1e2 and Atp6v1a and Atp6v1b2) or (Atp6v1d and Atp6v1f and Atp6v1h and Atp6v1e1 and Atp6v1c2 and Atp6v1b1 and Atp6v1a and Atp6v1g3) or (Atp6v1d and Atp6v1h and Atp6v1f and Atp6v1e1 and Atp6v1c2 and Atp6v1b1 and Atp6v1a and Atp6v1g1) or (Atp6v1d and Atp6v1f and Atp6v1c1 and Atp6v1a and Atp6v1e2 and Atp6v1h and Atp6v1g3 and Atp6v1b2) or (Atp6v1d and Atp6v1f and Atp6v1e1 and Atp6v1a and Atp6v1h and Atp6v1g1 and Atp6v1c1 and Atp6v1b2) or (Atp6v1d and Atp6v1h and Atp6v1f and Atp6v1g2 and Atp6v1e1 and Atp6v1b1 and Atp6v1a and Atp6v1c1) or (Atp6v1d and Atp6v1f and Atp6v1g2 and Atp6v1h and Atp6v1e1 and Atp6v1c2 and Atp6v1b1 and Atp6v1a) or (Atp6v1d and Atp6v1f and Atp6v1c1 and Atp6v1a and Atp6v1e2 and Atp6v1h and Atp6v1g1 and Atp6v1b2) or (Atp6v1d and Atp6v1f and Atp6v1b1 and Atp6v1a and Atp6v1e2 and Atp6v1h and Atp6v1g1 and Atp6v1c1) or (Atp6v1d and Atp6v1f and Atp6v1g2 and Atp6v1e2 and Atp6v1h and Atp6v1c1 and Atp6v1a and Atp6v1b2) or (Atp6v1d and Atp6v1h and Atp6v1f and Atp6v1e1 and Atp6v1c2 and Atp6v1g2 and Atp6v1b1 and Atp6v1a) or (Atp6v1d and Atp6v1h and Atp6v1f and Atp6v1e2 and Atp6v1g3 and Atp6v1c1 and Atp6v1a and Atp6v1b2) or (Atp6v1d and Atp6v1f and Atp6v1e1 and Atp6v1b1 and Atp6v1a and Atp6v1h and Atp6v1g3 and Atp6v1c1) or (Atp6v1d and Atp6v1h and Atp6v1f and Atp6v1c1 and Atp6v1a and Atp6v1e2 and Atp6v1g1 and Atp6v1b2) or (Atp6v1d and Atp6v1f and Atp6v1g2 and Atp6v1e1 and Atp6v1c1 and Atp6v1a and Atp6v1h and Atp6v1b2) or (Atp6v1d and Atp6v1f and Atp6v1g1 and Atp6v1h and Atp6v1e1 and Atp6v1c1 and Atp6v1a and Atp6v1b2) or (Atp6v1d and Atp6v1h and Atp6v1f and Atp6v1e1 and Atp6v1c1 and Atp6v1g2 and Atp6v1b1 and Atp6v1a) or (Atp6v1d and Atp6v1f and Atp6v1g3 and Atp6v1b1 and Atp6v1a and Atp6v1e2 and Atp6v1h and Atp6v1c1) or (Atp6v1d and Atp6v1f and Atp6v1g3 and Atp6v1e1 and Atp6v1c2 and Atp6v1a and Atp6v1h and Atp6v1b2) or (Atp6v1d and Atp6v1f and Atp6v1g2 and Atp6v1a and Atp6v1e2 and Atp6v1h and Atp6v1c1 and Atp6v1b2) or (Atp6v1d and Atp6v1f and Atp6v1g2 and Atp6v1c2 and Atp6v1e2 and Atp6v1h and Atp6v1a and Atp6v1b2) or (Atp6v1d and Atp6v1f and Atp6v1h and Atp6v1c1 and Atp6v1b1 and Atp6v1a and Atp6v1e2 and Atp6v1g1) or (Atp6v1d and Atp6v1h and Atp6v1f and Atp6v1e1 and Atp6v1c2 and Atp6v1a and Atp6v1g3 and Atp6v1b2) or (Atp6v1d and Atp6v1h and Atp6v1f and Atp6v1c2 and Atp6v1g2 and Atp6v1b1 and Atp6v1e2 and Atp6v1a) or (Atp6v1d and Atp6v1f and Atp6v1g2 and Atp6v1e1 and Atp6v1a and Atp6v1h and Atp6v1b2 and Atp6v1c1) or (Atp6v1d and Atp6v1f and Atp6v1g2 and Atp6v1c2 and Atp6v1b1 and Atp6v1a and Atp6v1e2 and Atp6v1h) or (Atp6v1d and Atp6v1f and Atp6v1h and Atp6v1e1 and Atp6v1c2 and Atp6v1a and Atp6v1g1 and Atp6v1b2) or (Atp6v1d and Atp6v1f and Atp6v1c2 and Atp6v1g2 and Atp6v1b1 and Atp6v1a and Atp6v1e2 and Atp6v1h) or (Atp6v1d and Atp6v1h and Atp6v1f and Atp6v1c2 and Atp6v1g2 and Atp6v1e2 and Atp6v1a and Atp6v1b2) or (Atp6v1d and Atp6v1f and Atp6v1b1 and Atp6v1e2 and Atp6v1g3 and Atp6v1h and Atp6v1c1 and Atp6v1a) or (Atp6v1d and Atp6v1f and Atp6v1h and Atp6v1e1 and Atp6v1c2 and Atp6v1g2 and Atp6v1a and Atp6v1b2) or (Atp6v1d and Atp6v1f and Atp6v1g2 and Atp6v1e1 and Atp6v1c2 and Atp6v1b1 and Atp6v1a and Atp6v1h) or (Atp6v1d and Atp6v1h and Atp6v1f and Atp6v1e1 and Atp6v1c1 and Atp6v1g2 and Atp6v1a and Atp6v1b2) or (Atp6v1d and Atp6v1f and Atp6v1h and Atp6v1a and Atp6v1e2 and Atp6v1g1 and Atp6v1c1 and Atp6v1b2) or (Atp6v1d and Atp6v1f and Atp6v1g2 and Atp6v1e2 and Atp6v1h and Atp6v1c1 and Atp6v1a and Atp6v1b2) or (Atp6v1d and Atp6v1f and Atp6v1g2 and Atp6v1b1 and Atp6v1e2 and Atp6v1h and Atp6v1a and Atp6v1c1) or (Atp6v1d and Atp6v1f and Atp6v1g2 and Atp6v1b1 and Atp6v1e2 and Atp6v1h and Atp6v1c1 and Atp6v1a) or (Atp6v1d and Atp6v1f and Atp6v1c1 and Atp6v1b1 and Atp6v1a and Atp6v1e2 and Atp6v1h and Atp6v1g3) or (Atp6v1d and Atp6v1f and Atp6v1g2 and Atp6v1e1 and Atp6v1c2 and Atp6v1a and Atp6v1h and Atp6v1b2) or (Atp6v1d and Atp6v1f and Atp6v1h and Atp6v1c1 and Atp6v1a and Atp6v1e2 and Atp6v1g1 and Atp6v1b2) or (Atp6v1d and Atp6v1f and Atp6v1g3 and Atp6v1c2 and Atp6v1e2 and Atp6v1h and Atp6v1a and Atp6v1b2) or (Atp6v1d and Atp6v1f and Atp6v1c1 and Atp6v1b1 and Atp6v1a and Atp6v1e2 and Atp6v1h and Atp6v1g1) or (Atp6v1d and Atp6v1f and Atp6v1e1 and Atp6v1c1 and Atp6v1b1 and Atp6v1a and Atp6v1h and Atp6v1g1) or (Atp6v1d and Atp6v1h and Atp6v1f and Atp6v1g2 and Atp6v1e1 and Atp6v1c2 and Atp6v1b1 and Atp6v1a) or (Atp6v1d and Atp6v1f and Atp6v1c2 and Atp6v1b1 and Atp6v1a and Atp6v1e2 and Atp6v1h and Atp6v1g1) or (Atp6v1d and Atp6v1f and Atp6v1g3 and Atp6v1e1 and Atp6v1c2 and Atp6v1b1 and Atp6v1a and Atp6v1h) or (Atp6v1d and Atp6v1f and Atp6v1g2 and Atp6v1b1 and Atp6v1e1 and Atp6v1a and Atp6v1h and Atp6v1c1) or (Atp6v1d and Atp6v1h and Atp6v1f and Atp6v1e1 and Atp6v1g2 and Atp6v1a and Atp6v1c1 and Atp6v1b2) or (Atp6v1d and Atp6v1h and Atp6v1f and Atp6v1b1 and Atp6v1e2 and Atp6v1g3 and Atp6v1a and Atp6v1c1) or (Atp6v1d and Atp6v1f and Atp6v1g2 and Atp6v1a and Atp6v1e2 and Atp6v1h and Atp6v1c1 and Atp6v1b2) or (Atp6v1d and Atp6v1h and Atp6v1f and Atp6v1c2 and Atp6v1b1 and Atp6v1e2 and Atp6v1g3 and Atp6v1a) or (Atp6v1d and Atp6v1h and Atp6v1f and Atp6v1g3 and Atp6v1b1 and Atp6v1e2 and Atp6v1a and Atp6v1c1) or (Atp6v1d and Atp6v1f and Atp6v1a and Atp6v1e2 and Atp6v1h and Atp6v1g3 and Atp6v1c1 and Atp6v1b2) or (Atp6v1d and Atp6v1f and Atp6v1g2 and Atp6v1c1 and Atp6v1b1 and Atp6v1a and Atp6v1e2 and Atp6v1h) or (Atp6v1d and Atp6v1h and Atp6v1f and Atp6v1e1 and Atp6v1c2 and Atp6v1b1 and Atp6v1a and Atp6v1g3) or (Atp6v1d and Atp6v1h and Atp6v1f and Atp6v1e1 and Atp6v1b1 and Atp6v1a and Atp6v1g1 and Atp6v1c1) or (Atp6v1d and Atp6v1h and Atp6v1f and Atp6v1e1 and Atp6v1a and Atp6v1g3 and Atp6v1c1 and Atp6v1b2) or (Atp6v1d and Atp6v1f and Atp6v1h and Atp6v1e1 and Atp6v1c2 and Atp6v1b1 and Atp6v1a and Atp6v1g1) or (Atp6v1d and Atp6v1f and Atp6v1b1 and Atp6v1a and Atp6v1e2 and Atp6v1h and Atp6v1g3 and Atp6v1c1) or (Atp6v1d and Atp6v1f and Atp6v1c2 and Atp6v1b1 and Atp6v1a and Atp6v1e2 and Atp6v1h and Atp6v1g3) or (Atp6v1d and Atp6v1h and Atp6v1f and Atp6v1g3 and Atp6v1e1 and Atp6v1c1 and Atp6v1b1 and Atp6v1a) or (Atp6v1d and Atp6v1f and Atp6v1g2 and Atp6v1b1 and Atp6v1e1 and Atp6v1c1 and Atp6v1a and Atp6v1h) or (Atp6v1d and Atp6v1h and Atp6v1f and Atp6v1g2 and Atp6v1e1 and Atp6v1c2 and Atp6v1a and Atp6v1b2) or (Atp6v1d and Atp6v1f and Atp6v1b1 and Atp6v1g3 and Atp6v1h and Atp6v1e1 and Atp6v1c1 and Atp6v1a))

10. BiGGRxn76
   hyaluronan [cytosol] <=> hyaluronan [lysosome]
   Genes: Hyal2 or Hyal1 or Hyal3 or Hyal4 or Cemip2 or LOC100759710 or LOC100759996 or LOC100760289 or Cemip or LOC100764094 or LOC100767253 or LOC103158809

11. choline phosphate intracellular transport (CHOLPtl)
   choline phosphate c5h13no4p [cytosol] <=> choline phosphate c5h13no4p [lysosome]

12. CoA transport in lysosome via diffusion (COAtl)
   CoA [cytosol] <=> CoA [lysosome]

13. chondroitin sulfate A transport, extracellular to lysosome (CSPG_Atly)
   chondroitin sulfate a (galnac4s-glca) proteoglycan [extracellular space] => chondroitin sulfate a (galnac4s-glca) proteoglycan [lysosome]

14. chondroitin sulfate B transport, extracellular to lysosome (CSPG_Btly)
   chondroitin sulfate b / dermatan sulfate (idoa2s-galnac4s) proteoglycan [extracellular space] => chondroitin sulfate b / dermatan sulfate (idoa2s-galnac4s) proteoglycan [lysosome]

15. chondroitin sulfate C transport, extracellular to lysosome (CSPG_Ctly)
   chondroitin sulfate c (galnac6s-glca) proteoglycan [extracellular space] => chondroitin sulfate c (galnac6s-glca) proteoglycan [lysosome]

16. chondroitin sulfate D transport, extracellular to lysosome (CSPG_Dtly)
   chondroitin sulfate d (glcnac6s-glca2s) proteoglycan [extracellular space] => chondroitin sulfate d (glcnac6s-glca2s) proteoglycan [lysosome]

17. chondroitin sulfate E transport, extracellular to lysosome (CSPG_Etly)
   chondroitin sulfate e (galnac4,6dis-glca) proteoglycan [extracellular space] => chondroitin sulfate e (galnac4,6dis-glca) proteoglycan [lysosome]

18. dihydrofolate reversible lysosomal transport (DHFtl)
   7,8-dihydrofolate [cytosol] <=> 7,8-dihydrofolate [lysosome]

19. digalside hs intracellular transport (DIGALSIDEtl)
   digalactosylceramide [cytosol] <=> digalactosylceramide [lysosome]

20. L-fucose efflux from lysosome (FUCtly)
   l-fucose [lysosome] => l-fucose [cytosol]

21. galactose efflux from lysosome (GALtly)
   d-galactose [lysosome] => d-galactose [cytosol]

22. globoside intracellular transport (GBSIDEtl)
   globoside [cytosol] <=> globoside [lysosome]

23. glucose efflux from lysosome (GLCtly)
   d-glucose [lysosome] => d-glucose [cytosol]

24. glucuronate transport, lysososme (GLCURtly)
   H+ [cytosol] + d-glucuronate [cytosol] <=> H+ [lysosome] + d-glucuronate [lysosome]
   Genes: Slc17a5

25. Glutamate transport, lysosomal (GLUt7l)
   l-glutamate(1-) [lysosome] => l-glutamate(1-) [cytosol]

26. Ganglioside Gm1 Endocytosis (GM1tl)
   ganglioside gm1 [extracellular space] => ganglioside gm1 [lysosome]

27. guanosine facilated transport from lysosome (GSNtl)
   guanosine [lysosome] <=> guanosine [cytosol]
   Genes: Slc29a3

28. H2O transport, lysosomal (H2Otly)
   h2o [cytosol] <=> h2o [lysosome]

29. heparan sulfate transport, extracellular to lysosome (HSPGtly)
   heparan sulfate proteoglycan [extracellular space] => heparan sulfate proteoglycan [lysosome]

30. iduronate transport into lysososme (IDOURtly)
   H+ [cytosol] + l-iduronate [cytosol] <=> H+ [lysosome] + l-iduronate [lysosome]
   Genes: Slc17a5

31. keratan sulfate II (core 2) transport, extracellular to lysosome (KSII_CORE2tly)
   keratan sulfate ii (core 2-linked) [extracellular space] => keratan sulfate ii (core 2-linked) [lysosome]

32. keratan sulfate II (core 4) transport, extracellular to lysosome (KSII_CORE4tly)
   keratan sulfate ii (core 4-linked) [extracellular space] => keratan sulfate ii (core 4-linked) [lysosome]

33. keratan sulfate I transport, extracellular to lysosome (KSItly)
   keratan sulfate i [extracellular space] => keratan sulfate i [lysosome]

34. lactose transport from cytosol to lysosome (via autophagocytosis) (LCTStl)
   lactose [cytosol] => lactose [lysosome]

35. mannose efflux from lysosome (MANtly)
   d-mannose [lysosome] => d-mannose [cytosol]

36. n2m2nmasn transport, extracellular to lysosome (N2M2NMASNtly)
   n-acetyl-beta-d-glucosaminyl-1,2-alpha-d-mannosyl-1,3-(n-acetyl-beta-d-glucosaminyl-1,2-alpha-d-mannosyl-1,6)-(n-acetyl-beta-d-glucosaminyl-1,4)-beta-d-mannosyl-1,4-n-acetyl-beta-d-glucosaminyl-r [extracellular space] => n-acetyl-beta-d-glucosaminyl-1,2-alpha-d-mannosyl-1,3-(n-acetyl-beta-d-glucosaminyl-1,2-alpha-d-mannosyl-1,6)-(n-acetyl-beta-d-glucosaminyl-1,4)-beta-d-mannosyl-1,4-n-acetyl-beta-d-glucosaminyl-r [lysosome]

37. fatty acid intracellular transport (Rtotaltl)
   rtotal c [cytosol] <=> rtotal c [lysosome]

38. s2l2fn2m2masn transport, extracellular to lysosome (S2L2FN2M2MASNtly)
   pa6 [extracellular space] => pa6 [lysosome]

39. Sulfate transport (lysosome) (SO4tl)
   sulfate [lysosome] <=> sulfate [cytosol]

40. sphingosine intracellular transport (SPHINGStl)
   sphingosine cytosol [cytosol] <=> sphingosine cytosol [lysosome]

41. sphingomyelin intracellular transport (SPHMYLNtl)
   sphingomyelin betaine [cytosol] <=> sphingomyelin betaine [lysosome]

42. SameRxns112
   amp c10h12n5o7p [lysosome] <=> amp c10h12n5o7p [cytosol]

43. SameRxns113
   deoxyguanosine [lysosome] <=> deoxyguanosine [cytosol]

44. SameRxns114
   DGMP [lysosome] <=> dgmp c10h12n5o7p [cytosol]

45. SameRxns115
   gmp c10h12n5o8p [lysosome] <=> gmp c10h12n5o8p [cytosol]

46. SameRxns116
   2-deoxyadenosine [lysosome] <=> deoxyadenosine [cytosol]

47. SameRxns119
   ump c9h11n2o9p [lysosome] <=> ump c9h11n2o9p [cytosol]

48. SameRxns120
   2'-deoxycytidine [lysosome] <=> deoxycytidine [cytosol]

49. SameRxns121
   dtmp c10h13n2o8p [lysosome] <=> dtmp c10h13n2o8p [cytosol]

50. 5,6,7,8-Tetrahydrofolate transport, diffusion, lysosomal (THFtl)
   5,6,7,8-tetrahydrofolate [cytosol] <=> 5,6,7,8-tetrahydrofolate [lysosome]

51. thymidine facilated transport from lysosome (THYMDtl)
   thymidine c10h14n2o5 [lysosome] <=> thymidine c10h14n2o5 [cytosol]
   Genes: Slc29a3

52. Uridine facilated transport from lysosome (Uritl)
   uridine [lysosome] <=> uridine [cytosol]
   Genes: Slc29a3

53. cholesterol vesicular transport (r1052)
   chsterol c [lysosome] <=> chsterol c [cytosol]

54. Facilitated diffusion (r1150)
   phosphate [lysosome] => phosphate [cytosol]

55. Xylose efflux from lysosome (XYLtly)
   aldehydo-d-xylose [lysosome] => aldehydo-d-xylose [cytosol]

56. dCMP transport to lysosol (dCMPtl)
   dcmp c9h12n3o7p [cytosol] <=> DCMP [lysosome]

57. Transport of Dephospho Coenzyme A via Diffusion, Lysosomal (DPCOAtl)
   dephospho coenzyme a [lysosome] <=> dephospho-coa [cytosol]

58. HMR_8491
   damp c10h12n5o6p [cytosol] <=> damp(2-) [lysosome]

59. Transport of Gd1B (GD1Btl)
   gd1b [cytosol] <=> gd1b [lysosome]

60. Adenosine 3', 5'-Bisphosphate Lysosome Transport (PAPtl)
   adenosine 3',5'-bismonophosphate [lysosome] => adenosine 3',5'-bismonophosphate [cytosol]

Genes: Slc17a5, Slc29a3, Atp6v0a4, Atp6v0b, Atp6v0c, Atp6v0e1, Atp6v0d2, Atp6v0d1, Atp6v0a1, Tcirg1, Atp6v0a2, Atp6v1d, Atp6v1f, Atp6v1e1, Atp6v1c2, Atp6v1a, Atp6v1h, Atp6v1g1, Atp6v1b2, Atp6v1g3, Atp6v1b1, Atp6v1e2, Atp6v1g2, Atp6v1c1, Hyal2, Hyal1, Hyal3, Hyal4, Cemip2, LOC100759710, LOC100759996, LOC100760289, Cemip, LOC100764094, LOC100767253, LOC103158809